84521.17 (emmamglass/ProbioticsAndWomensHealth): Tryptophan metabolism
Organism: Dolosicoccus paucivorans
14 reactions and 12 genes.
The model file names no subsystems; reactions are grouped by the subsystem or pathway that their identifiers have in BiGG, VMH, KEGG or MetaCyc, so a group may be only a fragment of its pathway.
Identifiers like phar:NCTC13077_00186 are KEGG genes, often of other species, which seem to stand in for this genome's matching genes.

reaction | equation | compartment | EC | gene rule | PMID
rxn33432_c: 5-Hydroxyindoleacetaldehyde:NAD+ oxidoreductase | 5-Hydroxyindoleacetaldehyde + H2O + NAD <-> 5-Hydroxyindoleacetate + NADH + 2 H+ | cytosol | 1.2.1.3 | phar:NCTC13077_00186 or too:C7K38_09665 | -
rxn31901_c: Indole-3-acetaldehyde:NAD+ oxidoreductase | Indoleacetaldehyde + H2O + NAD <-> Indoleacetate + NADH + 2 H+ | cytosol | 1.2.1.3 | phar:NCTC13077_00186 or too:C7K38_09665 | -
rxn38702_c: Indole Acetamide Hydrolase | Indole-3-acetamide + H2O -> NH3 + Indoleacetate | cytosol | 3.5.1.4 | lagg:B0E33_10030 or jda:BW727_100857 or aui:APT62_01075 or jeh:EJN90_00240 or vei:Veis_0353 | -
rxn32690_c: Aromatic-L-amino-acid decarboxylase | L-Tryptophan + H+ -> Tryptamine + CO2 | cytosol | 4.1.1.105, 4.1.1.28 | cbla:CBLAS_1661 | -
rxn01948_c: 5-Hydroxy-L-tryptophan decarboxy-lyase | 5-Hydroxy-L-tryptophan + H+ -> Serotonin + CO2 | cytosol | 4.1.1.28 | cbla:CBLAS_1661 | -
rxn01930_c: 3-Hydroxy-L-kynurenine hydrolase | 3-Hydroxy-L-kynurenine + H2O -> 3-Hydroxyanthranilate + L-Alanine + H+ | cytosol | 3.7.1.3 | sxi:SXIM_28820 | -
rxn11962_c: Hydorogen-peroxide:hydrogen-peroxide oxidoreductase | 4 O2 + 2 3-Hydroxyanthranilate -> 2 O2- + Cinnavalininate + 2 H2O2 + 2 H+ | cytosol | 1.11.1.21, 1.11.1.6 | rsa:RSal33209_0845 | -
rxn02767_c: Formylkynurenine hydrolase | N-Formylkynurenine + H2O -> Formylanthranilate + L-Alanine + H+ | cytosol | 3.7.1.3 | sxi:SXIM_28820 | -
rxn00729_c: N-Formylanthranilate amidohydrolase | Formylanthranilate + H2O <-> Formate + H+ + Anthranilate | cytosol | 3.5.1.9 | smu:SMU_1172c | -
rxn34212_c: Arylformamidase | H2O + N-Formylkynurenine <-> Formate + H+ + L-Kynurenine | cytosol | 3.5.1.9 | smu:SMU_1172c | -
rxn03362_c: Aryl-formylamine amidohydrolase | 5-Hydroxy-N-formylkynurenine + H2O <-> Formate + H+ + 5-Hydroxykynurenine | cytosol | 3.5.1.9 | smu:SMU_1172c | -
rxn03360_c: 5-Hydroxykynurenamine decarboxy-lyase | 5-Hydroxykynurenine + H+ -> 5-Hydroxykynurenamine + CO2 | cytosol | 4.1.1.28 | cbla:CBLAS_1661 | -
rxn00728_c: L-Kynurenine hydrolase | L-Kynurenine + H2O -> L-Alanine + H+ + Anthranilate | cytosol | 3.7.1.3 | sxi:SXIM_28820 | -
rxn02743_c: 2-Aminomuconate Aminohydrolase | o-Aminomuconate + H2O -> 4-Oxalocrotonate + NH3 | cytosol | 3.5.99.5 | sro:Sros_9111 | -